Fatty acid biosynthesis in an organism or community that the file does not name
Subsystem of bin20.mdl (vicru93/Community-scale-metabolic-modelling-in-AD), a genome-scale metabolic model of an organism or community that the file does not name. It holds 33 reactions and 23 genes.
The model file names no subsystems; reactions are grouped by the subsystem or pathway that their identifiers have in BiGG, VMH, KEGG or MetaCyc, so a group may be only a fragment of its pathway.

1. (3R)-3-Hydroxybutanoyl-[acyl-carrier-protein] hydro-lyase, EC 2.3.1.85, 4.2.1.58, 2.3.1.86, 4.2.1.59, 4.2.1.61
   (R)-3-Hydroxyoctanoyl-[acyl-carrier protein] <=> H2O + (2E)-Octenoyl-[acp]  (cytosol)
   Genes: bin20.fa_assembly.RAST.CDS.565

2. Octanoyl-[acyl-carrier protein]:malonyl-CoA C-acyltransferase(decarboxylating, oxoacyl- and enoyl-reducing), EC 2.3.1.86, 1.3.1.9
   NADH + H+ + (2E)-Octenoyl-[acp] => NAD + Octanoyl-ACP  (cytosol)

3. Octanoyl-[acyl-carrier protein]:malonyl-[acyl-carrier-protein] C-acyltransferase (decarboxylating), EC 2.3.1.41, 2.3.1.85, 2.3.1.86, 2.3.1.179, 2.3.1.180
   Octanoyl-ACP + Malonyl-acyl-carrierprotein- => CO2 + 3-oxodecanoyl-acp + ACP  (cytosol)
   Genes: (bin20.fa_assembly.RAST.CDS.1519 and bin20.fa_assembly.RAST.CDS.1519_mRNA) or (bin20.fa_assembly.RAST.CDS.1515_mRNA and bin20.fa_assembly.RAST.CDS.1515)

4. (3R)-3-Hydroxydecanoyl-[acyl-carrier-protein]:NADP+ oxidoreductase, EC 2.3.1.86, 1.1.1.100, 2.3.1.85
   NADP + (R)-3-Hydroxydecanoyl-[acyl-carrier protein] <=> NADPH + H+ + 3-oxodecanoyl-acp  (cytosol)
   Genes: bin20.fa_assembly.RAST.CDS.1517

5. [Acyl-carrier-protein] acetyltransferase
   CoA + H+ + hexadecanoyl-acp <=> Palmitoyl-CoA + ACP  (cytosol)
   Genes: bin20.fa_assembly.RAST.CDS.1518 and bin20.fa_assembly.RAST.CDS.1518_mRNA

6. Malonyl-CoA:[acyl-carrier-protein] S-malonyltransferase, EC 2.3.1.86, 2.3.1.85, 2.3.1.39
   H+ + Malonyl-CoA + ACP <=> CoA + Malonyl-acyl-carrierprotein-  (cytosol)
   Genes: bin20.fa_assembly.RAST.CDS.1516_mRNA and bin20.fa_assembly.RAST.CDS.1518 and bin20.fa_assembly.RAST.CDS.1518_mRNA and bin20.fa_assembly.RAST.CDS.1516

7. butyryl-[acyl-carrier protein]:malonyl-[acyl-carrier-protein] C-acyltransferase (decarboxylating), EC 2.3.1.41, 2.3.1.85, 2.3.1.86, 2.3.1.179, 2.3.1.180
   Butyryl-ACP + Malonyl-acyl-carrierprotein- => CO2 + 3-Oxohexanoyl-[acp] + ACP  (cytosol)
   Genes: (bin20.fa_assembly.RAST.CDS.1519 and bin20.fa_assembly.RAST.CDS.1519_mRNA) or (bin20.fa_assembly.RAST.CDS.1515_mRNA and bin20.fa_assembly.RAST.CDS.1515)

8. (3R)-3-Hydroxyhexanoyl-[acyl-carrier-protein]:NADP+ oxidoreductase, EC 2.3.1.86, 1.1.1.100, 2.3.1.85
   NADP + D-3-Hydroxyhexanoyl-[acp] <=> NADPH + 3-Oxohexanoyl-[acp]  (cytosol)
   Genes: bin20.fa_assembly.RAST.CDS.1517

9. acetyl-CoA:[acyl-carrier-protein] S-acetyltransferase, EC 2.3.1.85, 2.3.1.38, 2.3.1.86, 2.3.1.179, 2.3.1.180
   Acetyl-CoA + ACP <=> CoA + Acetyl-ACP  (cytosol)
   Genes: bin20.fa_assembly.RAST.CDS.1516_mRNA and bin20.fa_assembly.RAST.CDS.1516

10. Acyl-[acyl-carrier-protein]:malonyl-[acyl-carrier-protein] C-acyltransferase (decarboxylating), EC 2.3.1.41, 2.3.1.85, 2.3.1.86, 2.3.1.179, 2.3.1.180
   Malonyl-acyl-carrierprotein- + Acetyl-ACP => CO2 + Acetoacetyl-ACP + ACP  (cytosol)
   Genes: (bin20.fa_assembly.RAST.CDS.1519 and bin20.fa_assembly.RAST.CDS.1519_mRNA) or (bin20.fa_assembly.RAST.CDS.1515_mRNA and bin20.fa_assembly.RAST.CDS.1515)

11. (3R)-3-Hydroxybutanoyl-[acyl-carrier protein]:NADP+ oxidoreductase, EC 2.3.1.86, 1.1.1.100, 2.3.1.85
   NADP + (R)-3-Hydroxybutanoyl-[acyl-carrier protein] <=> NADPH + Acetoacetyl-ACP  (cytosol)
   Genes: bin20.fa_assembly.RAST.CDS.1517

12. hexanoyl-[acyl-carrier protein]:malonyl-[acyl-carrier-protein] C-acyltransferase (decarboxylating), EC 2.3.1.41, 2.3.1.85, 2.3.1.86, 2.3.1.179, 2.3.1.180
   H+ + Hexanoyl-ACP + Malonyl-acyl-carrierprotein- => CO2 + 3-oxooctanoyl-acp + ACP  (cytosol)
   Genes: (bin20.fa_assembly.RAST.CDS.1519 and bin20.fa_assembly.RAST.CDS.1519_mRNA) or (bin20.fa_assembly.RAST.CDS.1515_mRNA and bin20.fa_assembly.RAST.CDS.1515)

13. (3R)-3-Hydroxyoctanoyl-[acyl-carrier-protein]:NADP+ oxidoreductase, EC 2.3.1.86, 1.1.1.100, 2.3.1.85
   NADP + (R)-3-Hydroxyoctanoyl-[acyl-carrier protein] <=> NADPH + H+ + 3-oxooctanoyl-acp  (cytosol)
   Genes: bin20.fa_assembly.RAST.CDS.1517

14. FabH, EC 2.3.1.180
   Acetyl-CoA + Malonyl-acyl-carrierprotein- => CoA + CO2 + Acetoacetyl-ACP  (cytosol)
   Genes: bin20.fa_assembly.RAST.CDS.1519

15. Decanoyl-[acyl-carrier protein]:malonyl-[acyl-carrier-protein] C-acyltransferase (decarboxylating), EC 2.3.1.41, 2.3.1.85, 2.3.1.86, 2.3.1.179, 2.3.1.180
   Decanoyl-ACP + Malonyl-acyl-carrierprotein- => CO2 + 3-oxododecanoyl-acp + ACP  (cytosol)
   Genes: (bin20.fa_assembly.RAST.CDS.1519 and bin20.fa_assembly.RAST.CDS.1519_mRNA) or (bin20.fa_assembly.RAST.CDS.1515_mRNA and bin20.fa_assembly.RAST.CDS.1515)

16. (3R)-3-Hydroxydodecanoyl-[acyl-carrier-protein]:NADP+ oxidoreductase, EC 2.3.1.86, 1.1.1.100, 2.3.1.85
   NADP + D-3-Hydroxydodecanoyl-[acp] <=> NADPH + 3-oxododecanoyl-acp  (cytosol)
   Genes: bin20.fa_assembly.RAST.CDS.1517

17. dodecanoyl-[acyl-carrier-protein]:malonyl-[acyl-carrier-protein] C-acyltransferase (decarboxylating), EC 2.3.1.41, 2.3.1.85, 2.3.1.86, 2.3.1.179, 2.3.1.180
   Dodecanoyl-ACP + Malonyl-acyl-carrierprotein- => CO2 + 3-oxotetradecanoyl-acp + ACP  (cytosol)
   Genes: (bin20.fa_assembly.RAST.CDS.1519 and bin20.fa_assembly.RAST.CDS.1519_mRNA) or (bin20.fa_assembly.RAST.CDS.1515_mRNA and bin20.fa_assembly.RAST.CDS.1515)

18. (3R)-3-Hydroxytetradecanoyl-[acyl-carrier-protein]:NADP+ oxidoreductase, EC 2.3.1.86, 1.1.1.100, 2.3.1.85
   NADP + HMA <=> NADPH + 3-oxotetradecanoyl-acp  (cytosol)
   Genes: bin20.fa_assembly.RAST.CDS.1517

19. Tetradecanoyl-[acyl-carrier protein]:malonyl-[acyl-carrier-protein] C-acyltransferase (decarboxylating), EC 2.3.1.41, 2.3.1.85, 2.3.1.86, 2.3.1.179, 2.3.1.180
   Myristoyl-ACP + Malonyl-acyl-carrierprotein- => CO2 + 3-oxohexadecanoyl-acp + ACP  (cytosol)
   Genes: (bin20.fa_assembly.RAST.CDS.1519 and bin20.fa_assembly.RAST.CDS.1519_mRNA) or (bin20.fa_assembly.RAST.CDS.1515_mRNA and bin20.fa_assembly.RAST.CDS.1515)

20. (3R)-3-Hydroxypalmitoyl-[acyl-carrier-protein]:NADP+ oxidoreductase, EC 2.3.1.86, 1.1.1.100, 2.3.1.85
   NADP + R-3-hydroxypalmitoyl-acyl-carrierprotein- <=> NADPH + 3-oxohexadecanoyl-acp  (cytosol)
   Genes: bin20.fa_assembly.RAST.CDS.1517

21. biotin-carboxyl-carrier-protein:carbon-dioxide ligase (ADP-forming), EC 6.3.4.14
   ATP + H2CO3 + Holo-[carboxylase] => ADP + Phosphate + H+ + Carboxybiotin-carboxyl-carrier protein  (cytosol)
   Genes: bin20.fa_assembly.RAST.CDS.2511 and bin20.fa_assembly.RAST.CDS.222 and bin20.fa_assembly.RAST.CDS.2511_mRNA and bin20.fa_assembly.RAST.CDS.222_mRNA

22. (3R)-3-Hydroxybutanoyl-[acyl-carrier-protein] hydro-lyase, EC 4.2.1.58
   (R)-3-Hydroxybutanoyl-[acyl-carrier protein] <=> H2O + But-2-enoyl-[acyl-carrier protein]  (cytosol)
   Genes: bin20.fa_assembly.RAST.CDS.565

23. Butyryl-[acyl-carrier protein]:malonyl-CoA C-acyltransferase(decarboxylating, oxoacyl- and enoyl-reducing), EC 2.3.1.86, 1.3.1.9
   NADH + 2 H+ + But-2-enoyl-[acyl-carrier protein] => NAD + Butyryl-ACP  (cytosol)

24. (3R)-3-Hydroxypalmitoyl-[acyl-carrier-protein] hydro-lyase, EC 2.3.1.86, 4.2.1.61, 2.3.1.85, 4.2.1.59
   HMA <=> H2O + (2E)-Tetradecenoyl-[acp]  (cytosol)
   Genes: bin20.fa_assembly.RAST.CDS.565

25. (3R)-3-Hydroxybutanoyl-[acyl-carrier-protein] hydro-lyase, EC 2.3.1.86, 2.3.1.85, 4.2.1.59, 4.2.1.58
   D-3-Hydroxyhexanoyl-[acp] <=> H2O + (2E)-Hexenoyl-[acp]  (cytosol)
   Genes: bin20.fa_assembly.RAST.CDS.565

26. Hexanoyl-[acyl-carrier protein]:malonyl-CoA C-acyltransferase(decarboxylating, oxoacyl- and enoyl-reducing), EC 2.3.1.86, 1.3.1.9
   NADH + H+ + (2E)-Hexenoyl-[acp] => NAD + Hexanoyl-ACP  (cytosol)

27. Palmitate:CoA ligase (AMP-forming), EC 6.2.1.3
   ATP + CoA + Palmitate => PPi + AMP + H+ + Palmitoyl-CoA  (cytosol)
   Genes: bin20.fa_assembly.RAST.CDS.2810_mRNA and bin20.fa_assembly.RAST.CDS.1375 and bin20.fa_assembly.RAST.CDS.2810

28. (3R)-3-Hydroxybutanoyl-[acyl-carrier-protein] hydro-lyase, EC 4.2.1.60, 2.3.1.85, 4.2.1.58, 2.3.1.86, 4.2.1.59, 4.2.1.61
   D-3-Hydroxydodecanoyl-[acp] <=> H2O + (2E)-Dodecenoyl-[acp]  (cytosol)
   Genes: bin20.fa_assembly.RAST.CDS.565

29. Dodecanoyl-[acyl-carrier protein]:malonyl-CoA C-acyltransferase(decarboxylating, oxoacyl- and enoyl-reducing), EC 2.3.1.86, 1.3.1.9
   NADH + 2 H+ + (2E)-Dodecenoyl-[acp] => NAD + Dodecanoyl-ACP  (cytosol)

30. Acetyl-CoA:carbon-dioxide ligase (ADP-forming), EC 6.4.1.2
   ATP + Acetyl-CoA + H2CO3 => ADP + Phosphate + H+ + Malonyl-CoA  (cytosol)
   Genes: (bin20.fa_assembly.RAST.CDS.3091 and bin20.fa_assembly.RAST.CDS.870 and bin20.fa_assembly.RAST.CDS.870_mRNA and bin20.fa_assembly.RAST.CDS.312) or (bin20.fa_assembly.RAST.CDS.3091 and bin20.fa_assembly.RAST.CDS.312 and bin20.fa_assembly.RAST.CDS.2352_mRNA and bin20.fa_assembly.RAST.CDS.2352)

31. (3R)-3-Hydroxypalmitoyl-[acyl-carrier-protein] hydro-lyase, EC 2.3.1.86, 4.2.1.61, 2.3.1.85
   R-3-hydroxypalmitoyl-acyl-carrierprotein- <=> H2O + (2E)-Hexadecenoyl-[acp]  (cytosol)
   Genes: bin20.fa_assembly.RAST.CDS.565

32. (3R)-3-Hydroxybutanoyl-[acyl-carrier-protein] hydro-lyase, EC 4.2.1.60, 2.3.1.85, 4.2.1.58, 2.3.1.86, 4.2.1.61
   (R)-3-Hydroxydecanoyl-[acyl-carrier protein] <=> H2O + H+ + (2E)-Decenoyl-[acp]  (cytosol)
   Genes: bin20.fa_assembly.RAST.CDS.565

33. Decanoyl-[acyl-carrier protein]:malonyl-CoA C-acyltransferase(decarboxylating, oxoacyl- and enoyl-reducing), EC 2.3.1.86, 1.3.1.9
   NADH + 2 H+ + (2E)-Decenoyl-[acp] => NAD + Decanoyl-ACP  (cytosol)